One subsystem of 1042156.0 (lanl/friendlyNets), a genome-scale metabolic model of Clostridium sp. SY8519: 13 reactions and 8 genes.
The model file names no subsystems; reactions are grouped by the subsystem or pathway that their identifiers have in BiGG, VMH, KEGG or MetaCyc, so a group may be only a fragment of its pathway.

- Pyruvate + L-Aspartate4-semialdehyde <-> (2S,4S)-4-Hydroxy-2,3,4,5-tetrahydrodipicolinate + H2O + H+ in the cytosol. L-aspartate-4-semialdehyde hydro-lyase [adding pyruvate and cyclizing; (2S,4S)-4-hydroxy-2,3,4,5-tetrahydrodipicolinate-forming] (EC 4.3.3.7), encoded by BAK47997.1 or BAK46519.1.
- H2O + NADP + tetrahydrodipicolinate <-> NADPH + H+ + (2S,4S)-4-Hydroxy-2,3,4,5-tetrahydrodipicolinate in the cytosol. 2,3,4,5-tetrahydrodipicolinate:NADP+ 4-oxidoreductase, encoded by BAK46518.1.
- H2O + NAD + tetrahydrodipicolinate <-> NADH + H+ + (2S,4S)-4-Hydroxy-2,3,4,5-tetrahydrodipicolinate in the cytosol. 2,3,4,5-tetrahydrodipicolinate:NAD+ 4-oxidoreductase (EC 1.17.1.8), encoded by BAK46518.1.
- L-2-Amino-6-oxopimelate -> H2O + H+ + tetrahydrodipicolinate in the cytosol. rxn03012 (EC 3.5.99.-), no gene assigned.
- NADP + tetrahydrodipicolinate <-> NADPH + H+ + Dihydrodipicolinate in the cytosol. 2,3,4,5-Tetrahydrodipicolinate:NADP+ oxidoreductase (EC 1.3.1.26), encoded by BAK46518.1.
- H2O + Acetyl-CoA + tetrahydrodipicolinate -> CoA + L-2-Acetamido-6-oxopimelate in the cytosol. Acetyl-CoA:L-2,3,4,5-tetrahydrodipicolinate N2-acetyltransferase (EC 2.3.1.89), no gene assigned.
- L-2-Acetamido-6-oxopimelate + L-Glutamate -> N-acetyl-LL-2,6-diaminopimelate + 2-Oxoglutarate in the cytosol. Acetyl-L,L-diaminopimelate aminotransferase (EC 2.6.1.-), no gene assigned.
- 2-Oxoglutarate + LL-2,6-Diaminopimelate -> tetrahydrodipicolinate + H2O + L-Glutamate + H+ in the cytosol. LL-2,6-diaminoheptanedioate:2-oxoglutarate aminotransferase (EC 2.6.1.83), encoded by BAK46522.1.
- H2O + N-acetyl-LL-2,6-diaminopimelate -> Acetate + LL-2,6-Diaminopimelate in the cytosol. N6-Acetyl-LL-2,6-diaminoheptanedioate amidohydrolase (EC 3.5.1.47), no gene assigned.
- LL-2,6-Diaminopimelate <-> meso-2,6-Diaminopimelate in the cytosol. LL-2,6-Diaminoheptanedioate 2-epimerase (EC 5.1.1.7), encoded by BAK46072.1.
- UDP-N-acetylmuramoyl-L-alanyl-D-glutamate + ATP + meso-2,6-Diaminopimelate -> UDP-N-acetylmuramoyl-L-alanyl-D-gamma-glutamyl-meso-2-6-diaminopimelate + ADP + Phosphate + H+ in the cytosol. UDP-N-acetylmuramoyl-L-alanyl-D-glutamate:(L)-meso-2,6-diaminoheptanedioate gamma-ligase (ADP-forming) (EC 6.3.2.13), encoded by BAK46071.1.
- ATP + Ala-Ala + UDP-N-acetylmuramoyl-L-alanyl-D-gamma-glutamyl-meso-2-6-diaminopimelate -> ADP + Phosphate + H+ + UDP-N-acetylmuramoyl-L-alanyl-D-glutamyl-6-carboxy-L-lysyl-D-alanyl- D-alanine in the cytosol. UDP-N-acetylmuramoyl-L-alanyl-D-glutamyl-meso-2,6-diaminoheptanedioate:D-alanyl-D-alanine ligase(ADP-forming) (EC 6.3.2.10, 6.3.2.15), encoded by BAK46862.1.
- H+ + meso-2,6-Diaminopimelate -> CO2 + L-Lysine in the cytosol. meso-2,6-diaminoheptanedioate carboxy-lyase (L-lysine-forming) (EC 4.1.1.20), encoded by BAK48009.1.

Subsystem: Lysine biosynthesis